Pyrimidine metabolism in Levilactobacillus brevis
Subsystem of Lactobacillus brevis strain TMW 1.2113 (Tjmoutinho/Lactobacillus), a genome-scale metabolic model of Levilactobacillus brevis. It holds 49 reactions and 36 genes.
The model file names no subsystems; reactions are grouped by the subsystem or pathway that their identifiers have in BiGG, VMH, KEGG or MetaCyc, so a group may be only a fragment of its pathway.

1. ATP:CMP phosphotransferase, EC 2.7.4.14, 2.7.4.25
   ATP + CMP + H+ <=> ADP + CDP  (cytosol)
   Genes: 1580__SBML_DOTvSBML_DOT__peg_._1355

2. 2'-Deoxycytidine diphosphate:oxidized-thioredoxin 2'-oxidoreductase, EC 1.17.4.1
   CDP + trdrd => H2O + dCDP + trdox  (cytosol)
   Genes: 1580__SBML_DOTvSBML_DOT__peg_._2011 and 1580__SBML_DOTvSBML_DOT__peg_._2012 and 1580__SBML_DOTvSBML_DOT__peg_._2560

3. ATP:dCDP phosphotransferase, EC 2.7.4.6
   ATP + dCDP <=> ADP + dCTP  (cytosol)
   Genes: 1580__SBML_DOTvSBML_DOT__peg_._1248

4. dCTP aminohydrolase (dUMP-forming), EC 3.5.4.30
   2 H2O + dCTP <=> PPi + NH3 + H+ + dUMP  (cytosol)
   Genes: 1580__SBML_DOTvSBML_DOT__peg_._2348

5. ATP:deoxyuridine 5'-phosphotransferase, EC 2.7.1.21
   ATP + Deoxyuridine <=> ADP + H+ + dUMP  (cytosol)
   Genes: 1580__SBML_DOTvSBML_DOT__peg_._1841

6. ATP:dUMP phosphotransferase, EC 2.7.4.4, 2.7.4.9
   ATP + H+ + dUMP <=> ADP + dUDP  (cytosol)
   Genes: 1580__SBML_DOTvSBML_DOT__peg_._1597

7. ATP:dUDP phosphotransferase, EC 2.7.4.6
   ATP + dUDP <=> ADP + dUTP  (cytosol)
   Genes: 1580__SBML_DOTvSBML_DOT__peg_._1248

8. dUTP nucleotidohydrolase, EC 3.6.1.19, 3.6.1.23
   H2O + dUTP => PPi + 2 H+ + dUMP  (cytosol)
   Genes: 1580__SBML_DOTvSBML_DOT__peg_._2031

9. 2'-Deoxyuridine 5'-monophosphate phosphohydrolase, EC 3.1.3.5
   H2O + dUMP => Phosphate + Deoxyuridine  (cytosol)
   Genes: 1580__SBML_DOTvSBML_DOT__peg_._67

10. deoxyuridine:orthophosphate 2-deoxy-D-ribosyltransferase, EC 2.4.2.1, 2.4.2.23, 2.4.2.3
   Phosphate + Deoxyuridine <=> Uracil + deoxyribose-1-phosphate  (cytosol)
   Genes: 1580__SBML_DOTvSBML_DOT__peg_._856 or 1580__SBML_DOTvSBML_DOT__peg_._858

11. uracil hydro-lyase (adding D-ribose 5-phosphate;pseudouridine-5'-phosphate-forming), EC 3.2.-.-, 4.2.1.70
   Uracil + ribose-5-phosphate => H2O + Pseudouridine 5'-phosphate  (cytosol)
   Genes: (1580__SBML_DOTvSBML_DOT__peg_._1349 or 1580__SBML_DOTvSBML_DOT__peg_._1691 or 1580__SBML_DOTvSBML_DOT__peg_._1692) and 1580__SBML_DOTvSBML_DOT__peg_._1435

12. UMP:diphosphate phospho-alpha-D-ribosyltransferase, EC 2.4.2.9
   Uracil + PRPP => PPi + H+ + UMP  (cytosol)
   Genes: 1580__SBML_DOTvSBML_DOT__peg_._1434 and 1580__SBML_DOTvSBML_DOT__peg_._1836

13. Uridine 5'-monophosphate phosphohydrolase, EC 3.1.3.5
   H2O + UMP => Phosphate + Uridine  (cytosol)
   Genes: 1580__SBML_DOTvSBML_DOT__peg_._67

14. Uridine:phosphate alpha-D-ribosyltransferase, EC 2.4.2.2, 2.4.2.3
   Phosphate + Uridine <=> Uracil + Ribose 1-phosphate  (cytosol)
   Genes: 1580__SBML_DOTvSBML_DOT__peg_._858

15. Cytidine:orthophosphate alpha-D-ribosyltransferase, EC 2.4.2.2
   Phosphate + Cytidine <=> Cytosine + Ribose 1-phosphate  (cytosol)
   Genes: 1580__SBML_DOTvSBML_DOT__peg_._858

16. Cytosine aminohydrolase, EC 3.5.4.1
   H2O + H+ + Cytosine => NH3 + Uracil  (cytosol)
   Genes: 1580__SBML_DOTvSBML_DOT__peg_._2770 or 1580__SBML_DOTvSBML_DOT__peg_._505

17. GTP:uridine 5'-phosphotransferase, EC 2.7.1.48
   GTP + Uridine <=> GDP + H+ + UMP  (cytosol)
   Genes: 1580__SBML_DOTvSBML_DOT__peg_._1637

18. ATP:UMP phosphotransferase, EC 2.7.4.14, 2.7.4.22, 2.7.4.4
   ATP + H+ + UMP <=> ADP + UDP  (cytosol)
   Genes: 1580__SBML_DOTvSBML_DOT__peg_._772 or 1580__SBML_DOTvSBML_DOT__peg_._1597

19. ATP:uridine 5'-phosphotransferase, EC 2.7.1.48
   ATP + Uridine <=> ADP + H+ + UMP  (cytosol)
   Genes: 1580__SBML_DOTvSBML_DOT__peg_._1637

20. ITP:uridine 5'-phosphotransferase, EC 2.7.1.48
   ITP + Uridine <=> H+ + IDP + UMP  (cytosol)
   Genes: 1580__SBML_DOTvSBML_DOT__peg_._1637

21. ITP:cytidine 5'-phosphotransferase, EC 2.7.1.48
   ITP + Cytidine <=> CMP + H+ + IDP  (cytosol)
   Genes: 1580__SBML_DOTvSBML_DOT__peg_._1355

22. 5,10-Methylenetetrahydrofolate:dUMP C-methyltransferase, EC 2.1.1.45
   5-10-Methylenetetrahydrofolate + dUMP => dTMP + Dihydrofolate  (cytosol)
   Genes: 1580__SBML_DOTvSBML_DOT__peg_._1364

23. Thymidylate 5'-phosphohydrolase, EC 3.1.3.35, 3.1.3.5
   H2O + dTMP => Phosphate + Thymidine  (cytosol)
   Genes: 1580__SBML_DOTvSBML_DOT__peg_._67

24. ATP:thymidine 5'-phosphotransferase, EC 2.7.1.21
   ATP + Thymidine <=> ADP + H+ + dTMP  (cytosol)
   Genes: 1580__SBML_DOTvSBML_DOT__peg_._1841

25. ATP:dTMP phosphotransferase, EC 2.7.4.12, 2.7.4.13, 2.7.4.9
   ATP + H+ + dTMP <=> ADP + dTDP  (cytosol)
   Genes: 1580__SBML_DOTvSBML_DOT__peg_._2003

26. ATP:dTDP phosphotransferase, EC 2.7.4.6
   ATP + dTDP <=> ADP + TTP  (cytosol)
   Genes: 1580__SBML_DOTvSBML_DOT__peg_._1248

27. ATP:dCMP phosphotransferase, EC 2.7.4.14, 2.7.4.25
   ATP + H+ + dCMP <=> ADP + dCDP  (cytosol)
   Genes: 1580__SBML_DOTvSBML_DOT__peg_._1355

28. NADPH:oxidized-thioredoxin oxidoreductase, EC 1.6.4.5, 1.8.1.9
   NADPH + H+ + trdox <=> NADP + trdrd  (cytosol)
   Genes: 1580__SBML_DOTvSBML_DOT__peg_._1959 or 1580__SBML_DOTvSBML_DOT__peg_._621

29. 2'-Deoxyuridine 5'-diphosphate:oxidized-thioredoxin 2'-oxidoreductase, EC 1.17.4.1
   UDP + trdrd => H2O + dUDP + trdox  (cytosol)
   Genes: 1580__SBML_DOTvSBML_DOT__peg_._2011 and 1580__SBML_DOTvSBML_DOT__peg_._2012 and 1580__SBML_DOTvSBML_DOT__peg_._2560

30. ATP:CDP phosphotransferase, EC 2.7.4.6
   ATP + CDP <=> ADP + CTP  (cytosol)
   Genes: 1580__SBML_DOTvSBML_DOT__peg_._1248

31. UTP:ammonia ligase(ADP-forming), EC 6.3.4.2
   ATP + NH3 + UTP <=> ADP + Phosphate + CTP + 2 H+  (cytosol)
   Genes: 1580__SBML_DOTvSBML_DOT__peg_._2128

32. 2'-Deoxycytidine 5'-monophosphate phosphohydrolase, EC 3.1.3.-, 3.1.3.5
   H2O + dCMP => Phosphate + Deoxycytidine  (cytosol)
   Genes: 1580__SBML_DOTvSBML_DOT__peg_._67

33. Deoxycytidine aminohydrolase, EC 3.5.4.14, 3.5.4.5
   H2O + H+ + Deoxycytidine => NH3 + Deoxyuridine  (cytosol)
   Genes: 1580__SBML_DOTvSBML_DOT__peg_._2348 or 1580__SBML_DOTvSBML_DOT__peg_._1607

34. dCMP aminohydrolase, EC 3.5.4.12
   H2O + H+ + dCMP => NH3 + dUMP  (cytosol)
   Genes: 1580__SBML_DOTvSBML_DOT__peg_._1218

35. Orotidine-5'-phosphate:diphosphate phospho-alpha-D-ribosyl-transferase, EC 2.4.2.10
   PRPP + Orotate => PPi + H+ + Orotidylic acid  (cytosol)
   Genes: 1580__SBML_DOTvSBML_DOT__peg_._161

36. orotidine-5'-phosphate carboxy-lyase (UMP-forming), EC 4.1.1.23
   H+ + Orotidylic acid => CO2 + UMP  (cytosol)
   Genes: 1580__SBML_DOTvSBML_DOT__peg_._160

37. 2',3'-Cyclic CMP 3'-nucleotidohydrolase, EC 3.1.4.16
   H2O + 2',3'-Cyclic CMP => H+ + 3'-CMP  (cytosol)
   Genes: 1580__SBML_DOTvSBML_DOT__peg_._257

38. Cytidine-5'-monophosphate phosphohydrolase, EC 3.1.3.5, 3.1.3.91
   H2O + CMP => Phosphate + Cytidine  (cytosol)
   Genes: 1580__SBML_DOTvSBML_DOT__peg_._67

39. GTP:cytidine 5'-phosphotransferase, EC 2.7.1.-, 2.7.1.48
   GTP + Cytidine <=> GDP + CMP + H+  (cytosol)
   Genes: 1580__SBML_DOTvSBML_DOT__peg_._1637

40. ATP:cytidine 5'-phosphotransferase, EC 2.7.1.-, 2.7.1.213, 2.7.1.48
   ATP + Cytidine <=> ADP + CMP + H+  (cytosol)
   Genes: 1580__SBML_DOTvSBML_DOT__peg_._1637

41. UTP:cytidine 5'-phosphotransferase, EC 2.7.1.48
   UTP + Cytidine <=> UDP + CMP + H+  (cytosol)
   Genes: 1580__SBML_DOTvSBML_DOT__peg_._1637

42. Cytidine aminohydrolase, EC 3.5.4.5
   H2O + H+ + Cytidine => NH3 + Uridine  (cytosol)
   Genes: 1580__SBML_DOTvSBML_DOT__peg_._2348 or 1580__SBML_DOTvSBML_DOT__peg_._1607

43. 2',3'-Cyclic UMP 3'-nucleotidohydrolase, EC 3.1.4.16
   H2O + 2',3'-Cyclic UMP => H+ + 3'-UMP  (cytosol)
   Genes: 1580__SBML_DOTvSBML_DOT__peg_._257

44. 5-Methylcytosine aminohydrolase, EC 3.5.4.1
   H2O + H+ + 5-Methylcytosine => NH3 + Thymine  (cytosol)
   Genes: 1580__SBML_DOTvSBML_DOT__peg_._2770 or 1580__SBML_DOTvSBML_DOT__peg_._505

45. P1,P4-bis(5'-uridyl)-tetraphosphate uridylohydrolase, EC 3.6.1.17
   H2O + UppppU => UTP + H+ + UMP  (cytosol)
   Genes: 1580__SBML_DOTvSBML_DOT__peg_._1449

46. UTP:L-glutamine amido-ligase (ADP-forming), EC 6.3.4.2
   H2O + ATP + L-Glutamine + UTP => ADP + Phosphate + L-Glutamate + CTP + 2 H+  (cytosol)
   Genes: 1580__SBML_DOTvSBML_DOT__peg_._2128

47. ATP:UDP phosphotransferase, EC 2.7.4.6
   ATP + UDP <=> ADP + UTP  (cytosol)
   Genes: 1580__SBML_DOTvSBML_DOT__peg_._1248

48. hydrogen-carbonate:L-glutamine amido-ligase (ADP-forming, carbamate-phosphorylating), EC 6.3.5.5
   H2O + 2 ATP + L-Glutamine + H2CO3 => 2 ADP + Phosphate + L-Glutamate + 2 H+ + Carbamoylphosphate  (cytosol)
   Genes: 1580__SBML_DOTvSBML_DOT__peg_._1432 and 1580__SBML_DOTvSBML_DOT__peg_._1433

49. Carbamoyl-phosphate:L-aspartate carbamoyltransferase, EC 2.1.3.2
   L-Aspartate + Carbamoylphosphate => Phosphate + H+ + N-Carbamoyl-L-aspartate  (cytosol)
   Genes: 1580__SBML_DOTvSBML_DOT__peg_._175